# Butanoate metabolism - Vibrio vulnificus MO6-24/O
KEGG pathway vvm00650
Organism: Vibrio vulnificus MO6-24/O (Prokaryotes > Bacteria > other Gammaproteobacteria > Vibrio)
The steps and any description are KEGG's general ones. This genome's genes are matched to them by orthology.
Class: Metabolism > Carbohydrate metabolism

Reactions:
Acetyl-CoA <=> Acetoacetyl-CoA. 2 Acetyl-CoA <=> CoA + Acetoacetyl-CoA (R00238, EC 2.3.1.9). Catalysed by acetyl-CoA C-acetyltransferase: VVMO6_03959, VVMO6_04114.
(S)-3-Hydroxy-3-methylglutaryl-CoA => Acetoacetate + Acetyl-CoA. (S)-3-Hydroxy-3-methylglutaryl-CoA <=> Acetyl-CoA + Acetoacetate (R01360, EC 4.1.3.4). Catalysed by hydroxymethylglutaryl-CoA lyase: VVMO6_03964.
Succinate semialdehyde => Succinate. Succinate semialdehyde + NAD+ + H2O <=> Succinate + NADH + H+ (R00713, EC 1.2.1.16). Catalysed by succinate-semialdehyde dehydrogenase / glutarate-semialdehyde dehydrogenase: VVMO6_03071.
Succinate semialdehyde => Succinate. Succinate semialdehyde + NADP+ + H2O <=> Succinate + NADPH + H+ (R00714, EC 1.2.1.16, 1.2.1.79). Catalysed by succinate-semialdehyde dehydrogenase / glutarate-semialdehyde dehydrogenase: VVMO6_03071.
Acetoacetate => Acetoacetyl-CoA. ATP + Acetoacetate + CoA <=> AMP + Diphosphate + Acetoacetyl-CoA (R01357, EC 6.2.1.16). Catalysed by acetoacetyl-CoA synthetase: VVMO6_03926.
Succinate <=> Fumarate. Quinone + Succinate <=> Hydroquinone + Fumarate (R02164, EC 1.3.5.1). Catalysed by succinate dehydrogenase flavoprotein subunit: VVMO6_02197; succinate dehydrogenase iron-sulfur subunit: VVMO6_02196; succinate dehydrogenase cytochrome b subunit: VVMO6_02199; succinate dehydrogenase membrane anchor subunit: VVMO6_02198; succinate dehydrogenase flavoprotein subunit: VVMO6_00219; succinate dehydrogenase iron-sulfur subunit: VVMO6_00218; succinate dehydrogenase subunit C: VVMO6_00217; succinate dehydrogenase subunit D: VVMO6_00216.
Pyruvate => Acetyl-CoA. Acetyl-CoA + Formate <=> CoA + Pyruvate (R00212, EC 2.3.1.54). Catalysed by formate C-acetyltransferase: VVMO6_00971.
Pyruvate => (S)-2-Acetolactate. (S)-2-Acetolactate + CO2 <=> 2 Pyruvate (R00226, EC 2.2.1.6). Catalysed by acetolactate synthase I/II/III large subunit: VVMO6_00023, VVMO6_02643; acetolactate synthase I/III small subunit: VVMO6_02642; acetolactate synthase II small subunit: VVMO6_00022.
Butanal => Butanoyl-CoA. Butanal + CoA + NAD+ <=> Butanoyl-CoA + NADH + H+ (R01172, EC 1.2.1.10). Catalysed by acetaldehyde dehydrogenase / alcohol dehydrogenase: VVMO6_02043.
Crotonoyl-CoA => Butanoyl-CoA. Butanoyl-CoA + NAD+ <=> Crotonoyl-CoA + NADH + H+ (R01171, EC 1.3.1.44). Catalysed by enoyl-[acyl-carrier protein] reductase / trans-2-enoyl-CoA reductase (NAD+): VVMO6_01780, VVMO6_03758.
Crotonoyl-CoA <=> (S)-3-Hydroxybutanoyl-CoA. (S)-3-Hydroxybutanoyl-CoA <=> Crotonoyl-CoA + H2O (R03026, EC 4.2.1.17). Catalysed by 3-hydroxyacyl-CoA dehydrogenase / enoyl-CoA hydratase / 3-hydroxybutyryl-CoA epimerase: VVMO6_00859; 3-hydroxyacyl-CoA dehydrogenase / enoyl-CoA hydratase / 3-hydroxybutyryl-CoA epimerase / enoyl-CoA isomerase: VVMO6_02953.
(S)-3-Hydroxybutanoyl-CoA <=> Acetoacetyl-CoA. (S)-3-Hydroxybutanoyl-CoA + NAD+ <=> Acetoacetyl-CoA + NADH + H+ (R01975, EC 1.1.1.35). Catalysed by 3-hydroxyacyl-CoA dehydrogenase / enoyl-CoA hydratase / 3-hydroxybutyryl-CoA epimerase: VVMO6_00859; 3-hydroxyacyl-CoA dehydrogenase / enoyl-CoA hydratase / 3-hydroxybutyryl-CoA epimerase / enoyl-CoA isomerase: VVMO6_02953.
(S)-3-Hydroxybutanoyl-CoA <=> (R)-3-Hydroxybutanoyl-CoA (R03276, EC 5.1.2.3). Catalysed by 3-hydroxyacyl-CoA dehydrogenase / enoyl-CoA hydratase / 3-hydroxybutyryl-CoA epimerase: VVMO6_00859; 3-hydroxyacyl-CoA dehydrogenase / enoyl-CoA hydratase / 3-hydroxybutyryl-CoA epimerase / enoyl-CoA isomerase: VVMO6_02953.
(R)-3-Hydroxybutanoyl-CoA <=> Acetoacetyl-CoA. (R)-3-Hydroxybutanoyl-CoA + NADP+ <=> Acetoacetyl-CoA + NADPH + H+ (R01977, EC 1.1.1.36). Catalysed by acetoacetyl-CoA reductase: VVMO6_04115.
(R)-3-Hydroxybutanoyl-CoA <=> Poly-beta-hydroxybutyrate. n (R)-3-Hydroxybutanoyl-CoA <=> Poly-beta-hydroxybutyrate + n CoA (R04254, EC 2.3.1.304). Catalysed by poly[(R)-3-hydroxyalkanoate] polymerase subunit PhaC: VVMO6_04112.
Glutaconyl-1-CoA => Crotonoyl-CoA. Glutaconyl-1-CoA <=> Crotonoyl-CoA + CO2 (R03028, EC 1.3.8.6, 7.2.4.5). Catalysed by carboxybiotin decarboxylase: VVMO6_00507.

Compounds on the reference map, across all species:
Pyruvate; Acetyl-CoA; L-Glutamate; 2-Oxoglutarate; Succinate; Succinyl-CoA; Fumarate; Methanol; Butanoyl-CoA; Acetoacetate; Acetone; Succinate semialdehyde; Butanoic acid; Acetoacetyl-CoA; 4-Aminobutanoate; (S)-3-Hydroxy-3-methylglutaryl-CoA; (R)-Malate; Diacetyl; (R)-Acetoin; Crotonoyl-CoA; 4-Hydroxybutanoic acid; (R)-3-Hydroxybutanoate; (S)-3-Hydroxybutanoyl-CoA; Maleic acid; Butanal; (S)-Acetoin; Propan-2-ol; Vinylacetyl-CoA; Glutaconyl-1-CoA; Butanoylphosphate; 2-Hydroxyglutarate; (R,R)-Butane-2,3-diol; (S,S)-Butane-2,3-diol; 2-Hydroxyglutaryl-CoA; (R)-3-Hydroxybutanoyl-CoA; (R)-3-((R)-3-Hydroxybutanoyloxy)butanoate; (S)-2-Acetolactate; 1-Butanol; Poly-beta-hydroxybutyrate; 3-Butynoate; 3-Butyn-1-al; 3-Butyn-1-ol; 4-Hydroxybutyryl-CoA; Methyl acetate; meso-2,3-Butanediol; Propane; Butane

Related pathways:
Glycolysis / Gluconeogenesis; Citrate cycle (TCA cycle); Alanine, aspartate and glutamate metabolism; Arginine and proline metabolism; Pyruvate metabolism; Vitamin B6 metabolism
